# Degradation of aromatic compounds - Methylocaldum marinum
KEGG pathway mmai01220
Organism: Methylocaldum marinum (Prokaryotes > Bacteria > other Gammaproteobacteria > Methylocaldum)
Genes are placed on KEGG's reference pathway by orthology. The organism may not use every step.
Class: Pathway map

Reactions:
* Catechol => 2-Hydroxymuconate semialdehyde. Catechol + Oxygen <=> 2-Hydroxymuconate semialdehyde (R00816, EC 1.13.11.2). Catalysed by catechol 2,3-dioxygenase: sS8_2508.
* 2-Hydroxymuconate semialdehyde => 2-Hydroxymuconate. 2-Hydroxymuconate semialdehyde + NAD+ + H2O <=> 2-Hydroxymuconate + NADH + H+ (R02762, EC 1.2.1.85). Catalysed by aminomuconate-semialdehyde/2-hydroxymuconate-6-semialdehyde dehydrogenase: sS8_3506.
* 2-Hydroxymuconate <=> gamma-Oxalocrotonate (R03966, EC 5.3.2.6). Catalysed by 4-oxalocrotonate tautomerase: sS8_0252.
* 4-Methylcatechol => 2-Hydroxy-5-methyl-cis,cis-muconic semialdehyde. 4-Methylcatechol + Oxygen <=> 2-Hydroxy-5-methyl-cis,cis-muconic semialdehyde (R05295, EC 1.13.11.2). Catalysed by catechol 2,3-dioxygenase: sS8_2508.
* 2-Hydroxy-5-methyl-cis,cis-muconic semialdehyde => 2-Hydroxy-5-methyl-cis,cis-muconate. 2-Hydroxy-5-methyl-cis,cis-muconic semialdehyde + NAD+ + H2O <=> 2-Hydroxy-5-methyl-cis,cis-muconate + NADH + H+ (R05353, EC 1.2.1.85). Catalysed by aminomuconate-semialdehyde/2-hydroxymuconate-6-semialdehyde dehydrogenase: sS8_3506.
* 2-Hydroxy-5-methyl-cis,cis-muconate <=> 2-Oxo-5-methyl-cis-muconate (R05389, EC 5.3.2.6). Catalysed by 4-oxalocrotonate tautomerase: sS8_0252.
* trans-Cinnamate => cis-3-(3-Carboxyethenyl)-3,5-cyclohexadiene-1,2-diol. trans-Cinnamate + Oxygen + NADH + H+ <=> cis-3-(3-Carboxyethenyl)-3,5-cyclohexadiene-1,2-diol + NAD+ (R06783, EC 1.14.12.19). Catalysed by 3-phenylpropionate/trans-cinnamate dioxygenase ferredoxin reductase component: sS8_0833; 3-phenylpropionate/trans-cinnamate dioxygenase ferredoxin component: sS8_2519.
* Toluene => Benzyl alcohol. Benzyl alcohol + 2 Oxidized ferredoxin + H2O <=> Toluene + Oxygen + 2 Reduced ferredoxin + 2 H+ (R02550, EC 1.14.15.26, 1.14.13.-). Catalysed by toluene monooxygenase system ferredoxin subunit: sS8_4250, sS8_5417, sS8_5458.
* 4-Hydroxybenzoate => 3,4-Dihydroxybenzoate. 4-Hydroxybenzoate + Oxygen + NADPH + H+ <=> 3,4-Dihydroxybenzoate + NADP+ + H2O (R01298, EC 1.14.13.2). Catalysed by p-hydroxybenzoate 3-monooxygenase: sS8_3224.
* 2,3-Dihydroxytoluene => 2-Hydroxy-6-keto-2,4-heptadienoate. 2,3-Dihydroxytoluene + Oxygen <=> 2-Hydroxy-6-keto-2,4-heptadienoate (R04089, EC 1.13.11.2). Catalysed by catechol 2,3-dioxygenase: sS8_2508.
* Toluene => 3-Cresol. Toluene + Oxygen + NADPH + H+ <=> 3-Cresol + NADP+ + H2O (R03562, EC 1.14.13.-). Catalysed by toluene monooxygenase system ferredoxin subunit: sS8_4250, sS8_5417, sS8_5458.
* Toluene => 4-Cresol. Toluene + NADH + H+ + Oxygen <=> 4-Cresol + NAD+ + H2O (R05666, EC 1.14.13.236). Catalysed by toluene monooxygenase system ferredoxin subunit: sS8_4250, sS8_5417, sS8_5458.
* Phenol => 4-Hydroxybenzoate. 4-Hydroxybenzoate <=> Phenol + CO2 (R01238, EC 4.1.1.61). Catalysed by flavin prenyltransferase: sS8_2220.
* Methane => Methanol. Methane + Oxygen + NADH + H+ <=> Methanol + NAD+ + H2O (R01142, EC 1.14.13.25). Catalysed by methane monooxygenase component A alpha chain: sS8_0770; methane monooxygenase component A beta chain: sS8_0769; methane monooxygenase component A gamma chain: sS8_0767; methane monooxygenase regulatory protein B: sS8_0768; methane monooxygenase component C: sS8_0764; methane monooxygenase component D: sS8_0765.
* 3-Vinylcatechol => 2-Hydroxy-6-oxoocta-2,4,7-trienoate. 3-Vinylcatechol + Oxygen <=> 2-Hydroxy-6-oxoocta-2,4,7-trienoate (R05404, EC 1.13.11.2). Catalysed by catechol 2,3-dioxygenase: sS8_2508.
* Phenylpropanoate => cis-3-(Carboxy-ethyl)-3,5-cyclo-hexadiene-1,2-diol. Phenylpropanoate + Oxygen + NADH + H+ <=> cis-3-(Carboxy-ethyl)-3,5-cyclo-hexadiene-1,2-diol + NAD+ (R06782, EC 1.14.12.19). Catalysed by 3-phenylpropionate/trans-cinnamate dioxygenase ferredoxin reductase component: sS8_0833; 3-phenylpropionate/trans-cinnamate dioxygenase ferredoxin component: sS8_2519.
* 1-Hydroxymethylnaphthalene => 1-Naphthaldehyde. 1-Hydroxymethylnaphthalene + NAD+ <=> 1-Naphthaldehyde + NADH + H+ (R06917, EC 1.1.1.1). Catalysed by alcohol dehydrogenase, propanol-preferring: sS8_0689.
* (2-Naphthyl)methanol => 2-Naphthaldehyde. (2-Naphthyl)methanol + NAD+ <=> 2-Naphthaldehyde + NADH + H+ (R06927, EC 1.1.1.1). Catalysed by alcohol dehydrogenase, propanol-preferring: sS8_0689.

Modules complete in this genome:
* Methane oxidation, methanotroph, methane => formaldehyde (M00174)
